Purine catabolism in Escherichia coli 2720900
Subsystem of AGORA2 Escherichia coli 2720900, a genome-scale metabolic model of Escherichia coli 2720900, version 2.01. It holds 17 reactions and 23 genes.

1. 5aizc decarboxylase (5AIZCDC), EC 4.1.1.21
   5-amino-1-(5-phospho-D-ribosyl)imidazole-4-carboxylate + proton -> 5-amino-1-(5-phospho-D-ribosyl)imidazole + Carbon dioxide  (cytosol)
   Genes: (EC2720900_RS21310 and EC2720900_RS21305) or EC2720900_RS21310 or EC2720900_RS21305

2. 5-Hydroxyisourate amidohydrolase (5HISAH)
   5-Hydroxyisourate + Water <-> 5-Hydroxy-2-oxo-4-ureido-2,5-dihydro-1H-imidazole-5-carboxylate + proton  (cytosol)
   Genes: WP_000126556.1 or EC2720900_RS18470

3. Adenosine Deaminase (ADA), EC 3.5.4.4
   Adenosine + Water + proton -> Inosine + Ammonium  (cytosol)
   Genes: WP_000567469.1 or EC2720900_RS15600

4. Purine-Nucleoside Phosphorylase (Inosine) (PUNP5), EC 2.4.2.1, 2.4.2.15
   Inosine + hydrogenphosphate <-> Hypoxanthine + alpha-D-Ribose 1-phosphate  (cytosol)
   Genes: EC2720900_RS24320 or WP_000224877.1

5. Purine-Nucleoside Phosphorylase (Deoxyinosine) (PUNP6), EC 2.4.2.1, 2.4.2.4
   Deoxyinosine + hydrogenphosphate <-> 2-Deoxy-D-ribose 1-phosphate + Hypoxanthine  (cytosol)
   Genes: EC2720900_RS24320 or WP_000224877.1

6. Purine-Nucleoside Phosphorylase (Deoxyadenosine) (PUNP2), EC 2.4.2.1
   2-deoxyadenosine + hydrogenphosphate <-> 2-Deoxy-D-ribose 1-phosphate + Adenine  (cytosol)
   Genes: EC2720900_RS24320 or WP_000224877.1

7. Purine-Nucleoside Phosphorylase (Deoxyguanosine) (PUNP4), EC 2.4.2.1, 2.4.2.4
   Deoxyguanosine + hydrogenphosphate <-> 2-Deoxy-D-ribose 1-phosphate + Guanine  (cytosol)
   Genes: EC2720900_RS24320 or WP_000224877.1

8. Guanine Deaminase (GUAD), EC 3.5.4.3
   Guanine + Water + proton -> Ammonium + Xanthine  (cytosol)
   Genes: (EC2720900_RS09285 or WP_001295158.1) or (EC2720900_RS15600 or WP_000567469.1)

9. Xanthine phosphoribosyltransferase, reversible (XPPTr), EC 2.4.2.22, 2.4.2.8
   Diphosphate + Xanthosine 5-phosphate <-> 5-Phospho-alpha-D-ribose 1-diphosphate + Xanthine  (cytosol)
   Genes: EC2720900_RS23640 or EC2720900_RS22985 or WP_001291990.1

10. Xanthine:NAD+ Oxidoreductase (r0502), EC 1.17.1.4
   Water + Nicotinamide adenine dinucleotide + Xanthine -> proton + Nicotinamide adenine dinucleotide - reduced + Urate  (cytosol)
   Genes: EC2720900_RS22435 or (EC2720900_RS09370 and EC2720900_RS09360 and EC2720900_RS09365)

11. Purine-Nucleoside Phosphorylase (Guanosine) (PUNP3), EC 2.4.2.1, 2.4.2.15
   Guanosine + hydrogenphosphate <-> Guanine + alpha-D-Ribose 1-phosphate  (cytosol)
   Genes: EC2720900_RS24320 or WP_000224877.1

12. Purine nucleoside:orthophosphate ribosyltransferase (PNSDOPRT)
   Nebularine + hydrogenphosphate <-> Purine + alpha-D-Ribose 1-phosphate  (cytosol)
   Genes: WP_000224877.1

13. adenosine hydrolase (ADNUC), EC 3.2.2.8
   Adenosine + Water -> Adenine + D-ribose  (cytosol)
   Genes: EC2720900_RS12770 or EC2720900_RS24110

14. allantoinase (ALLTN), EC 3.5.2.5
   Allantoin + Water -> allantoate + proton  (cytosol)
   Genes: EC2720900_RS21360

15. 5-Nucleotidase (IMP) (NTD11), EC 3.1.3.5, 3.1.3.99
   Water + IMP -> Inosine + hydrogenphosphate  (cytosol)
   Genes: EC2720900_RS21495

16. ureidoglycolate dehydrogenase (URDGLYCD), EC 1.1.1.154
   Nicotinamide adenine dinucleotide + (-)-Ureidoglycolate -> proton + Nicotinamide adenine dinucleotide - reduced + Oxalureate  (cytosol)
   Genes: (WP_000703894.1 or EC2720900_RS21335) or (EC2720900_RS21335 or WP_000703894.1)

17. (S)-urdglyc[c]:nad[c]P+ oxidoreductase (URDGLYCR), EC 1.1.1.154
   Nicotinamide adenine dinucleotide phosphate + (-)-Ureidoglycolate <-> proton + Nicotinamide adenine dinucleotide phosphate - reduced + Oxalureate  (cytosol)
   Genes: (WP_000703894.1 or EC2720900_RS21335) or (WP_000703894.1 or EC2720900_RS21335)